Chondroitin sulfate degradation in an organism or community that the file does not name
Subsystem of complete metabolite info (LewisLabUCSD/celegans_reconciliation), a genome-scale metabolic model of an organism or community that the file does not name. It holds 3 reactions and 1 gene.

- h_i [cytosol] + L-Carnitine [nucleus] -> Chondroitin sulfate A (GalNAc4S-GlcA), degradation product 2 [extracellular space] + glc2Man9GlcNac2Asn [extracellular space]. GLCAASE4_c (EC 3.2.1.31), encoded by Y105E8B.9. proteins: Y105E8B.9
- h_i [cytosol] + Chondroitin sulfate C (GalNAc6S-GlcA), degradation product 3 [extracellular space] -> Chondroitin sulfate D (GlcNAc6S-GlcA2S), degradation product 3 [extracellular space] + glc2Man9GlcNac2Asn [extracellular space]. RXN909_270_c (EC 3.2.1.31), encoded by Y105E8B.9. proteins: Y105E8B.9
- h_i [cytosol] + Chondroitin sulfate A (GalNAc4S-GlcA), degradation product 3 [extracellular space] -> Chondroitin sulfate C (GalNAc6S-GlcA), degradation product 2 [extracellular space] + glc2Man9GlcNac2Asn [extracellular space]. RXN909_271_c (EC 3.2.1.31), encoded by Y105E8B.9. proteins: Y105E8B.9